Automatically generated model for Zebrafish-Brain-het - Zebrafish-Brain-het (SimonLammmm/ad-pd-retinoid): Ether lipid metabolism
Organism: an organism or community that the file does not name
7 reactions.
The model file names no subsystems; reactions are grouped by the subsystem or pathway that their identifiers have in BiGG, VMH, KEGG or MetaCyc, so a group may be only a fragment of its pathway.

reaction | equation | compartment | EC | gene rule | PMID
1-Alkyl-2-acetyl-sn-glycero-3-phosphocholine acetohydrolase [plasma membrane] | H2O [cytoplasm] + 1-alkyl 2-acteylglycerol 3-phosphocholine, Platelet-activating factor [cytoplasm] <=> Acetate [cytoplasm] + 1-Alkyl-sn-glycero-3-phosphocholine [membrane] | several | 3.1.1.47 | - | -
Acetyl-CoA:1-alkyl-sn-glycero-3-phosphocholine 2-O-acetyltransferase [endoplasmic reticulum membrane] | Acetyl-CoA [endoplasmic reticulum lumen] + 1-Alkyl-sn-glycero-3-phosphocholine [membrane] <=> Coenzyme A [endoplasmic reticulum lumen] + 1-alkyl 2-acteylglycerol 3-phosphocholine, Platelet-activating factor [membrane] | several | 2.3.1.67 | - | -
Plasmanylcholine 2-acylhydrolase [extracellular] | H2O [extracellular space] + 2-Acyl-1-alkyl-sn-glycero-3-phosphocholine [membrane] <=> R-COOH [extracellular space] + 1-Alkyl-sn-glycero-3-phosphocholine [membrane] | several | 3.1.1.4 | - | -
Plasmenylethanolamine 2-acylhydrolase [extracellular] | H2O [extracellular space] + Plasmenylethanolamine [membrane] <=> R-COOH [extracellular space] + 1-Alkenylglycerophosphoethanolamine [membrane] | several | 3.1.1.4 | - | -
Plasmenylethanolamine 2-acylhydrolase [cytosol] | H2O [cytoplasm] + Plasmenylethanolamine [membrane] <=> R-COOH [cytoplasm] + 1-Alkenylglycerophosphoethanolamine [membrane] | several | 3.1.1.4 | - | -
aminoalcoholphosphotransferase (AAPT1) [plasma membrane] | CMP [cytoplasm] + Plasmenylethanolamine [membrane] <=> CDPethanolamine C11H19N4O11P2 [cytoplasm] + 1-Alkenyl-2-acylglycerol [membrane] | several | 2.7.8.1 | - | -
Plasmanylcholine 2-acylhydrolase [cytosol] | H2O [cytoplasm] + 2-Acyl-1-alkyl-sn-glycero-3-phosphocholine [membrane] => R-COOH [cytoplasm] + 1-Alkyl-sn-glycero-3-phosphocholine [membrane] | several | 3.1.1.4 | - | -